A KEGG organism pathway
Organism: Sphingobium sp. RAC03 (Prokaryotes > Bacteria > Alphaproteobacteria > Sphingobium)
Derived from the reference map by orthology, which does not show that the pathway is active here.

Reactions
* L-Tyrosine => L-Tyrosyl-tRNA(Tyr). ATP + L-Tyrosine + tRNA(Tyr) <=> AMP + Diphosphate + L-Tyrosyl-tRNA(Tyr) (R02918, EC 6.1.1.1). Catalysed by tyrosyl-tRNA synthetase: tyrS (BSY17_422).
* L-Alanine => L-Alanyl-tRNA. ATP + L-Alanine + tRNA(Ala) <=> AMP + Diphosphate + L-Alanyl-tRNA (R03038, EC 6.1.1.7). Catalysed by alanyl-tRNA synthetase: alaS (BSY17_2885).
* L-Arginine => L-Arginyl-tRNA(Arg). ATP + L-Arginine + tRNA(Arg) <=> AMP + Diphosphate + L-Arginyl-tRNA(Arg) (R03646, EC 6.1.1.19). Catalysed by arginyl-tRNA synthetase: argS (BSY17_2415).
* L-Asparaginyl-tRNA(Asn) => L-Aspartyl-tRNA(Asn). L-Asparaginyl-tRNA(Asn) + L-Glutamate + Orthophosphate + ADP <=> L-Aspartyl-tRNA(Asn) + L-Glutamine + ATP + H2O (R04212, EC 6.3.5.6). Catalysed by aspartyl-tRNA(Asn)/glutamyl-tRNA(Gln) amidotransferase subunit A: gatA (BSY17_2601); aspartyl-tRNA(Asn)/glutamyl-tRNA(Gln) amidotransferase subunit B: gatB (BSY17_2605); aspartyl-tRNA(Asn)/glutamyl-tRNA(Gln) amidotransferase subunit C: gatC (BSY17_2600).
* L-Cysteine => L-Cysteinyl-tRNA(Cys). ATP + L-Cysteine + tRNA(Cys) <=> AMP + Diphosphate + L-Cysteinyl-tRNA(Cys) (R03650, EC 6.1.1.16). Catalysed by cysteinyl-tRNA synthetase: BSY17_1976.
* Glutaminyl-tRNA => L-Glutamyl-tRNA(Gln). Glutaminyl-tRNA + L-Glutamate + Orthophosphate + ADP <=> L-Glutamyl-tRNA(Gln) + L-Glutamine + ATP + H2O (R03905, EC 6.3.5.7). Catalysed by aspartyl-tRNA(Asn)/glutamyl-tRNA(Gln) amidotransferase subunit A: gatA; aspartyl-tRNA(Asn)/glutamyl-tRNA(Gln) amidotransferase subunit B: gatB; aspartyl-tRNA(Asn)/glutamyl-tRNA(Gln) amidotransferase subunit C: gatC.
* Glycine => Glycyl-tRNA(Gly). ATP + Glycine + tRNA(Gly) <=> AMP + Diphosphate + Glycyl-tRNA(Gly) (R03654, EC 6.1.1.14). Catalysed by glycyl-tRNA synthetase alpha chain: glyQ (BSY17_2895); glycyl-tRNA synthetase beta chain: glyS (BSY17_2896).
* L-Histidine => L-Histidyl-tRNA(His). ATP + L-Histidine + tRNA(His) <=> AMP + Diphosphate + L-Histidyl-tRNA(His) (R03655, EC 6.1.1.21). Catalysed by histidyl-tRNA synthetase: hisS (BSY17_1381).
* L-Isoleucine => L-Isoleucyl-tRNA(Ile). ATP + L-Isoleucine + tRNA(Ile) <=> AMP + Diphosphate + L-Isoleucyl-tRNA(Ile) (R03656, EC 6.1.1.5). Catalysed by isoleucyl-tRNA synthetase: ileS (BSY17_373).
* L-Leucine => L-Leucyl-tRNA. ATP + L-Leucine + tRNA(Leu) <=> AMP + Diphosphate + L-Leucyl-tRNA (R03657, EC 6.1.1.4). Catalysed by leucyl-tRNA synthetase: leuS (BSY17_1418).
* L-Lysine => L-Lysyl-tRNA. ATP + L-Lysine + tRNA(Lys) <=> AMP + Diphosphate + L-Lysyl-tRNA (R03658, EC 6.1.1.6). Catalysed by lysyl-tRNA synthetase, class I: lysS (BSY17_1833).
* L-Methionine => L-Methionyl-tRNA. ATP + L-Methionine + tRNA(Met) <=> AMP + Diphosphate + L-Methionyl-tRNA (R03659, EC 6.1.1.10). Catalysed by methionyl-tRNA synthetase: metG (BSY17_2997).
* L-Methionyl-tRNA + 10-Formyltetrahydrofolate <=> Tetrahydrofolate + N-Formylmethionyl-tRNA (R03940, EC 2.1.2.9). Catalysed by methionyl-tRNA formyltransferase: fmt (BSY17_2080).
* L-Phenylalanine => L-Phenylalanyl-tRNA(Phe). ATP + L-Phenylalanine + tRNA(Phe) <=> AMP + Diphosphate + L-Phenylalanyl-tRNA(Phe) (R03660, EC 6.1.1.20). Catalysed by phenylalanyl-tRNA synthetase alpha chain: pheS (BSY17_1661); phenylalanyl-tRNA synthetase beta chain: pheT (BSY17_1660).
* L-Proline => L-Prolyl-tRNA(Pro). ATP + L-Proline + tRNA(Pro) <=> AMP + Diphosphate + L-Prolyl-tRNA(Pro) (R03661, EC 6.1.1.15). Catalysed by prolyl-tRNA synthetase: proS (BSY17_259).
* L-Serine => L-Seryl-tRNA(Ser). ATP + L-Serine + tRNA(Ser) <=> AMP + Diphosphate + L-Seryl-tRNA(Ser) (R03662, EC 6.1.1.11). Catalysed by seryl-tRNA synthetase: serS (BSY17_298).
* L-Threonine => L-Threonyl-tRNA(Thr). ATP + L-Threonine + tRNA(Thr) <=> AMP + Diphosphate + L-Threonyl-tRNA(Thr) (R03663, EC 6.1.1.3). Catalysed by threonyl-tRNA synthetase: thrS (BSY17_778).
* L-Tryptophan => L-Tryptophanyl-tRNA(Trp). ATP + L-Tryptophan + tRNA(Trp) <=> AMP + Diphosphate + L-Tryptophanyl-tRNA(Trp) (R03664, EC 6.1.1.2). Catalysed by tryptophanyl-tRNA synthetase: trpS (BSY17_886).
* L-Valine => L-Valyl-tRNA(Val). ATP + L-Valine + tRNA(Val) <=> AMP + Diphosphate + L-Valyl-tRNA(Val) (R03665, EC 6.1.1.9). Catalysed by valyl-tRNA synthetase: valS (BSY17_2045).
* L-Aspartate => L-Aspartyl-tRNA(Asp). tRNA(Asp) + L-Aspartate + ATP <=> L-Aspartyl-tRNA(Asp) + Diphosphate + AMP (R05577, EC 6.1.1.12). Catalysed by aspartyl-tRNA synthetase: aspS (BSY17_1251).
* L-Glutamate => L-Glutamyl-tRNA(Glu). tRNA(Glu) + L-Glutamate + ATP <=> L-Glutamyl-tRNA(Glu) + Diphosphate + AMP (R05578, EC 6.1.1.17). Catalysed by glutamyl-tRNA synthetase: gltX (BSY17_3047), gltX (BSY17_1680).
* L-Serine => L-Seryl-tRNA(Sec). ATP + L-Serine + tRNA(Sec) <=> AMP + Diphosphate + L-Seryl-tRNA(Sec) (R08218, EC 6.1.1.11). Catalysed by seryl-tRNA synthetase: serS.

Other genes on the map
* BSY17_3051: tRNA-Ala [K14218]
* BSY17_3436: tRNA-Ala [K14218]
* BSY17_3577: tRNA-Ala [K14218]
* BSY17_2770: tRNA-Ala [K14218]
* BSY17_1368: tRNA-Ala [K14218]
* BSY17_3050: tRNA-Ala [K14218]
* BSY17_241: tRNA-Arg [K14219]
* BSY17_2901: tRNA-Arg [K14219]
* BSY17_2075: tRNA-Arg [K14219]
* BSY17_2227: tRNA-Arg [K14219]
* BSY17_2900: tRNA-Arg [K14219]
* BSY17_530: tRNA-Asn [K14220]
* BSY17_185: tRNA-Asp [K14221]
* BSY17_184: tRNA-Asp [K14221]
* BSY17_2040: tRNA-Cys [K14222]
* BSY17_2354: tRNA-Gln [K14223]
* BSY17_2216: tRNA-Gln [K14223]
* BSY17_1070: tRNA-Glu [K14224]
* BSY17_2469: tRNA-Glu [K14224]
* BSY17_1212: tRNA-Gly [K14225]
* BSY17_872: tRNA-Gly [K14225]
* BSY17_2861: tRNA-Gly [K14225]
* BSY17_602: tRNA-His [K14226]
* BSY17_3437: tRNA-Ile [K14227]
* BSY17_3576: tRNA-Ile [K14227]
* BSY17_1369: tRNA-Ile [K14227]
* BSY17_2532: tRNA-Leu [K14228]
* BSY17_2462: tRNA-Leu [K14228]
* BSY17_1326: tRNA-Leu [K14228]
* BSY17_1184: tRNA-Leu [K14228]
* BSY17_2619: tRNA-OTHER [K14229]
* BSY17_283: tRNA-Lys [K14229]
* BSY17_2688: tRNA-Lys [K14229]
* BSY17_3581: tRNA-Met [K14230]
* BSY17_1365: tRNA-Met [K14230]
* BSY17_2543: tRNA-Met [K14230]
* BSY17_120: tRNA-Met [K14230]
* BSY17_3432: tRNA-Met [K14230]
* BSY17_1735: tRNA-Phe [K14231]
* BSY17_3021: tRNA-Pro [K14232]
* BSY17_193: tRNA-Pro [K14232]
* BSY17_1305: tRNA-Pro [K14232]
* BSY17_1595: tRNA-Ser [K14233]
* BSY17_2991: tRNA-Ser [K14233]
* BSY17_916: tRNA-Ser [K14233]
* BSY17_1468: tRNA-Ser [K14233]
* BSY17_1564: tRNA-Thr [K14234]
* BSY17_2521: tRNA-Thr [K14234]
* BSY17_633: tRNA-Thr [K14234]
* BSY17_2350: tRNA-Trp [K14235]
* BSY17_1916: tRNA-Tyr [K14236]
* BSY17_804: tRNA-Val [K14237]
* BSY17_1798: tRNA-Val [K14237]
* BSY17_2961: tRNA-Val [K14237]

The pathway described above: Aminoacyl-tRNA biosynthesis - Sphingobium sp. RAC03
KEGG pathway sphr00970
Class: Genetic Information Processing > Translation
